Cardiolipin Biosynthesis CL(18:1(9Z)/20:5(5Z,8Z,11Z,14Z,17Z)/22:5(4Z,7Z,10Z,13Z,16Z)/20:5(5Z,8Z,11Z,14Z,17Z)) (SMP0293318, PW298943)

Organism: Mus musculus
Category: Metabolite Pathway / Metabolic
Propagated by homology from PW217572

Description:
Cardiolipin (CL) is an important component of the inner mitochondrial membrane where it constitutes about 20% of the total lipid composition. It is essential for the optimal function of numerous enzymes that are involved in mitochondrial energy metabolism (Wikipedia). Cardiolipin biosynthesis occurs mainly in the mitochondria, but there also exists an alternative synthesis route for CDP-diacylglycerol that takes place in the endoplasmic reticulum. This second route may supplement this pathway. All membrane-localized enzymes are coloured dark green in the image. First, dihydroxyacetone phosphate (or glycerone phosphate) from glycolysis is used by the cytosolic enzyme glycerol-3-phosphate dehydrogenase [NAD(+)] to synthesize sn-glycerol 3-phosphate. Second, the mitochondrial outer membrane enzyme glycerol-3-phosphate acyltransferase esterifies an acyl-group to the sn-1 position of sn-glycerol 3-phosphate to form 1-acyl-sn-glycerol 3-phosphate (lysophosphatidic acid or LPA). Third, the enzyme 1-acyl-sn-glycerol-3-phosphate acyltransferase converts LPA into phosphatidic acid (PA or 1,2-diacyl-sn-glycerol 3-phosphate) by esterifying an acyl-group to the sn-2 position of the glycerol backbone. PA is then transferred to the inner mitochondrial membrane to continue cardiolipin synthesis. Fourth, magnesium-dependent phosphatidate cytidylyltransferase catalyzes the conversion of PA into CDP-diacylglycerol. Fifth, CDP-diacylglycerol--glycerol-3-phosphate 3-phosphatidyltransferase synthesizes phosphatidylglycerophosphate (PGP). Sixth, phosphatidylglycerophosphatase and protein-tyrosine phosphatase dephosphorylates PGP to form phosphatidylglycerol (PG). Last, cardiolipin synthase catalyzes the synthesis of cardiolipin by transferring a phosphatidyl group from a second CDP-diacylglycerol to PG. It requires a divalent metal cation cofactor.

Proteins:
Glycerol-3-phosphate dehydrogenase [NAD(+)], cytoplasmic (Gpd1, P13707); Glycerol-3-phosphate dehydrogenase [NAD(+)], cytoplasmic (Gpd1, Q5DTS5); 1-Acyl-sn-glycerol-3-phosphate acyltransferase epsilon (Agpat5, Q9D1E8); 1-acyl-sn-glycerol-3-phosphate acyltransferase epsilon (Agpat5, Q8CGN6); Phosphatidate cytidylyltransferase 2 (Cds2, Q99L43); Phosphatidate cytidylyltransferase 2 (Cds2, Q6NSU1); CDP-diacylglycerol--glycerol-3-phosphate 3-phosphatidyltransferase, mitochondrial (Pgs1, Q8BHF7); CDP-diacylglycerol--glycerol-3-phosphate 3-phosphatidyltransferase, mitochondrial (Pgs1, Q8R4R7); Phosphatidylglycerophosphatase and protein-tyrosine phosphatase 1 (Ptpmt1, Q66GT5); Phosphatidylglycerophosphatase and protein-tyrosine phosphatase 1 (Ptpmt1, Q9D622); Glycerol-3-phosphate acyltransferase; Cardiolipin synthase

Genes in the diagram:
Gpam, Crls1

Metabolites:
CDP-DG(18:1(9Z)/20:5(5Z,8Z,11Z,14Z,17Z)); Coenzyme A; Cytidine monophosphate; Cytidine triphosphate; Dihydroxyacetone phosphate; Eicosapentaenoyl-CoA; Glycerol 3-phosphate; Hydrogen Ion; LysoPA(18:1(9Z)/0:0); NAD; NADH; Oleoyl-CoA; PA(18:1(9Z)/20:5(5Z,8Z,11Z,14Z,17Z)); PG(16:0/16:0); PGP(18:1(9Z)/20:5(5Z,8Z,11Z,14Z,17Z)); Phosphate; Pyrophosphate; Water

Reactions among these elements:
1. Dihydroxyacetone phosphate + NADH => Glycerol 3-phosphate + NAD; catalyst: Glycerol-3-phosphate dehydrogenase [NAD(+)], cytoplasmic (Gpd1)
2. CDP-DG(18:1(9Z)/20:5(5Z,8Z,11Z,14Z,17Z)) + Glycerol 3-phosphate => PGP(18:1(9Z)/20:5(5Z,8Z,11Z,14Z,17Z)) + Cytidine monophosphate; catalyst: CDP-diacylglycerol--glycerol-3-phosphate 3-phosphatidyltransferase, mitochondrial
3. Oleoyl-CoA + Glycerol 3-phosphate => Coenzyme A + LysoPA(18:1(9Z)/0:0); catalyst: Glycerol-3-phosphate acyltransferase (Gpam), glycerol-3-phosphate acyltransferase
4. LysoPA(18:1(9Z)/0:0) + Eicosapentaenoyl-CoA => Coenzyme A + PA(18:1(9Z)/20:5(5Z,8Z,11Z,14Z,17Z)); catalyst: 1-Acyl-sn-glycerol-3-phosphate acyltransferase epsilon

References:
PMID 3027100, PMID 3755721, PMID 3015943, PMID 1721057, PMID 16682971, PMID 16141072